Transport [c, m] in Saccharomyces cerevisiae S288C
Subsystem of The Consensus Genome-Scale Metabolic Model of Yeast (hongzhonglu/digital_cell_course), a genome-scale metabolic model of Saccharomyces cerevisiae S288C. It holds 99 reactions and 17 genes.

- 3-hexaprenyl-4,5-dihydroxybenzoic acid [cytoplasm] ⇌ 3-hexaprenyl-4,5-dihydroxybenzoic acid [mitochondrion]. 3-hexaprenyl-4,5-dihydroxybenzoate transport, no gene assigned. PMID 11583838. MetaNetX MNXR94863.
- ADP [cytoplasm] + ATP [mitochondrion] ⇌ ADP [mitochondrion] + ATP [cytoplasm]. ADP/ATP transporter, encoded by PET9 or AAC3 or AAC1. PMID 22672422, 7003152, 14998997. KEGG R00124; MetaNetX MNXR96123.
- L-aspartate [mitochondrion] + L-glutamate [cytoplasm] → L-aspartate [cytoplasm] + L-glutamate [mitochondrion]. aspartate-glutamate transporter, encoded by AGC1. PMID 14622413. MetaNetX MNXR96083.
- citrate [cytoplasm] + phosphoenolpyruvate [mitochondrion] ⇌ citrate [mitochondrion] + phosphoenolpyruvate [cytoplasm]. citrate transport, encoded by CTP1. MetaNetX MNXR96754.
- (S)-malate [mitochondrion] + citrate [cytoplasm] ⇌ (S)-malate [cytoplasm] + citrate [mitochondrion]. citrate transport, encoded by CTP1. MetaNetX MNXR96753.
- (S)-malate [cytoplasm] + 2-oxoglutarate [mitochondrion] → (S)-malate [mitochondrion] + 2-oxoglutarate [cytoplasm]. oxoglutarate/malate exchange, encoded by ODC2 or ODC1. PMID 16844075. MetaNetX MNXR95659.
- 2-oxoadipic acid [mitochondrion] + 2-oxoglutarate [cytoplasm] ⇌ 2-oxoadipic acid [cytoplasm] + 2-oxoglutarate [mitochondrion]. 2-oxoadipate and 2-oxoglutarate transport, encoded by ODC2 or ODC1. PMID 16844075, 11013234. MetaNetX MNXR94819.
- CoA [cytoplasm] → CoA [mitochondrion]. coenzyme A transport, encoded by LEU5. PMID 11158296. MetaNetX MNXR96815.
- (R)-lactate [cytoplasm] + H+ [cytoplasm] → (R)-lactate [mitochondrion] + H+ [mitochondrion]. D-lactate transport, no gene assigned. PMID 14871487. MetaNetX MNXR97838.
- (R)-lactate [cytoplasm] + pyruvate [mitochondrion] ⇌ (R)-lactate [mitochondrion] + pyruvate [cytoplasm]. D-lactate/pyruvate antiport, no gene assigned. PMID 14871487. MetaNetX MNXR97839.
- iron(2+) [cytoplasm] → iron(2+) [mitochondrion]. iron (II) transport, encoded by MRS3 or MRS4. PMID 9660806. MetaNetX MNXR99505.
- isopentenyl diphosphate [cytoplasm] ⇌ isopentenyl diphosphate [mitochondrion]. isopentenyl diphosphate transport, no gene assigned. PMID 11583838. MetaNetX MNXR100876.
- L-glutamate [cytoplasm] → L-glutamate [mitochondrion]. L-glutamate transport, encoded by AGC1. PMID 14622413. MetaNetX MNXR100301.
- H+ [cytoplasm] + ornithine [mitochondrion] → H+ [mitochondrion] + ornithine [cytoplasm]. ornithine transport, encoded by ORT1. PMID 10428783. MetaNetX MNXR102225.
- pentaprenyl diphosphate [cytoplasm] ⇌ pentaprenyl diphosphate [mitochondrion]. pentaprenyl diphosphate transport, no gene assigned. PMID 11583838. MetaNetX MNXR102483.
- fumarate [mitochondrion] + succinate [cytoplasm] → fumarate [cytoplasm] + succinate [mitochondrion]. succinate-fumarate transport, encoded by SFC1. PMID 9395087. MetaNetX MNXR104633.
- 7-phospho-2-dehydro-3-deoxy-D-arabino-heptonic acid [cytoplasm] ⇌ 7-phospho-2-dehydro-3-deoxy-D-arabino-heptonic acid [mitochondrion]. 2-dehydro-3-deoxy-D-arabino-heptonate7-phohsphate transport, no gene assigned. MetaNetX MNXR94782.
- 2-dehydropantoate [cytoplasm] ⇌ 2-dehydropantoate [mitochondrion]. 2-dehydropantoate transport, no gene assigned. MetaNetX MNXR94793.
- 2-isopropylmalate [cytoplasm] ⇌ 2-isopropylmalate [mitochondrion]. 2-isopropylmalate transport, encoded by OAC1.
- 2-methylbutanol [cytoplasm] ⇌ 2-methylbutanol [mitochondrion]. 2-methyl-1-butanol transport, no gene assigned. MetaNetX MNXR94810.
- 2-methylbutanal [cytoplasm] ⇌ 2-methylbutanal [mitochondrion]. 2-methylbutanal transport, no gene assigned. MetaNetX MNXR94809.
- isobutyraldehyde [cytoplasm] ⇌ isobutyraldehyde [mitochondrion]. 2-methylpropanal transport, no gene assigned. MetaNetX MNXR94812.
- 2-oxobutanoate [cytoplasm] ⇌ 2-oxobutanoate [mitochondrion]. 2-oxobutanoate transporter, encoded by AQR1 or JEN1. MetaNetX MNXR94814.
- 2-phenylethanol [mitochondrion] ⇌ 2-phenylethanol [cytoplasm]. 2-phenylethanol transport, no gene assigned. MetaNetX MNXR94828.
- (2S)-2-isopropyl-3-oxosuccinate [cytoplasm] ⇌ (2S)-2-isopropyl-3-oxosuccinate [mitochondrion]. 3-carboxy-4-methyl-2-oxopentanoate transport, no gene assigned. MetaNetX MNXR94859.
- (S)-3-methyl-2-oxopentanoate [cytoplasm] ⇌ (S)-3-methyl-2-oxopentanoate [mitochondrion]. 3-methyl-2-oxopentanoate transport, no gene assigned. MetaNetX MNXR94926.
- 3-methylbutanal [cytoplasm] ⇌ 3-methylbutanal [mitochondrion]. 3-methylbutanal transport, no gene assigned. MetaNetX MNXR137944. MetaNetX ID curated (PR #220)
- 3-hexaprenyl-4-hydroxybenzoic acid [cytoplasm] ⇌ 3-hexaprenyl-4-hydroxybenzoic acid [mitochondrion]. 3-octaprenyl-4-hydroxybenzoate transport, no gene assigned. MetaNetX MNXR94966.
- 4-aminobenzoate [cytoplasm] ⇌ 4-aminobenzoate [mitochondrion]. 4-aminobenzoate transport, no gene assigned. MetaNetX MNXR94995.
- 4-aminobutanal [cytoplasm] ⇌ 4-aminobutanal [mitochondrion]. 4-aminobutanal transport, no gene assigned. MetaNetX MNXR94992.
- gamma-aminobutyrate [cytoplasm] ⇌ gamma-aminobutyrate [mitochondrion]. 4-aminobutyrate transport, no gene assigned. MetaNetX MNXR94993.
- 4-hydroxy-2-oxoglutarate [cytoplasm] ⇌ 4-hydroxy-2-oxoglutarate [mitochondrion]. 4-hydroxy-2-oxoglutarate transport, no gene assigned. MetaNetX MNXR95001.
- 4-hydroxybenzoate [cytoplasm] ⇌ 4-hydroxybenzoate [mitochondrion]. 4-hydroxybenzoate transport, no gene assigned. MetaNetX MNXR95013.
- 5-aminolevulinate [cytoplasm] ⇌ 5-aminolevulinate [mitochondrion]. 5-aminolevulinate transport, no gene assigned. MetaNetX MNXR95062.
- acetaldehyde [mitochondrion] ⇌ acetaldehyde [cytoplasm]. acetaldehyde transport, no gene assigned. MetaNetX MNXR95212.
- adenine [cytoplasm] ⇌ adenine [mitochondrion]. adenine transport, no gene assigned. MetaNetX MNXR95445.
- CO2 [cytoplasm] ⇌ CO2 [mitochondrion]. CO2 transport, no gene assigned. MetaNetX MNXR96810.
- D-erythrose 4-phosphate [cytoplasm] ⇌ D-erythrose 4-phosphate [mitochondrion]. D-erythrose 4-phosphate transport, no gene assigned. MetaNetX MNXR97843.
- 7,8-dihydroneopterin [cytoplasm] ⇌ 7,8-dihydroneopterin [mitochondrion]. dhnpt transport, no gene assigned.
- dihydrofolic acid [cytoplasm] ⇌ dihydrofolic acid [mitochondrion]. dihydrofolate transport, no gene assigned. MetaNetX MNXR97404.
- 7,8-dihydropteroate [cytoplasm] ⇌ 7,8-dihydropteroate [mitochondrion]. dihydropteroate transport, no gene assigned. MetaNetX MNXR142733. MetaNetX ID curated (PR #220)
- dihydroxyacetone phosphate [mitochondrion] ⇌ dihydroxyacetone phosphate [cytoplasm]. dihydroxyacetone phosphate transport, no gene assigned. PMID 22672422. MetaNetX MNXR97366.
- ethanol [cytoplasm] ⇌ ethanol [mitochondrion]. ethanol transport, mitochondrial, no gene assigned. MetaNetX MNXR97980.
- farnesyl diphosphate [cytoplasm] ⇌ farnesyl diphosphate [mitochondrion]. farnesyl diphosphate transport, no gene assigned. MetaNetX MNXR99646.
- formate [mitochondrion] → formate [cytoplasm]. formate transport, no gene assigned. MetaNetX MNXR99620.
- glycerol 3-phosphate [cytoplasm] ⇌ glycerol 3-phosphate [mitochondrion]. glycerol-3-phosphate shuttle, no gene assigned. PMID 22672422. MetaNetX MNXR100308.
- L-glycine [cytoplasm] ⇌ L-glycine [mitochondrion]. glycine transport, encoded by YMC1. MetaNetX MNXR100371.
- glycolaldehyde [cytoplasm] ⇌ glycolaldehyde [mitochondrion]. glycoaldehyde transport, no gene assigned. MetaNetX MNXR100061.
- guanine [cytoplasm] ⇌ guanine [mitochondrion]. guanine transport, no gene assigned. MetaNetX MNXR100465.
- guanosine [cytoplasm] → guanosine [mitochondrion]. guanosine transport, no gene assigned. MetaNetX MNXR100433.
- 3-hydroxy-3-methylglutaryl-CoA [cytoplasm] ⇌ 3-hydroxy-3-methylglutaryl-CoA [mitochondrion]. hydroxymethylglutaryl-CoA transport, no gene assigned. MetaNetX MNXR100661.
- indol-3-ylacetaldehyde [cytoplasm] ⇌ indol-3-ylacetaldehyde [mitochondrion]. indole-3-acetaldehyde transport, no gene assigned. MetaNetX MNXR100791.
- indole-3-acetate [cytoplasm] ⇌ indole-3-acetate [mitochondrion]. indole-3-acetate transport, no gene assigned. MetaNetX MNXR100833.
- isoamylol [cytoplasm] ⇌ isoamylol [mitochondrion]. isoamyl alcohol transport, no gene assigned. MetaNetX MNXR100775.
- isobutanol [cytoplasm] ⇌ isobutanol [mitochondrion]. isobutyl alcohol transport, no gene assigned. MetaNetX MNXR100780.
- L-alanine [mitochondrion] → L-alanine [cytoplasm]. L-alanine transport, no gene assigned. MetaNetX MNXR95706.
- erythro-4-hydroxy-L-glutamic acid [cytoplasm] ⇌ erythro-4-hydroxy-L-glutamic acid [mitochondrion]. L-erythro-4-hydroxyglutamate transport, no gene assigned. MetaNetX MNXR97841.
- L-isoleucine [mitochondrion] → L-isoleucine [cytoplasm]. L-isoleucine transport, no gene assigned. MetaNetX MNXR100824.
- L-proline [cytoplasm] ⇌ L-proline [mitochondrion]. L-proline transport, no gene assigned. MetaNetX MNXR103213.
- ammonium [cytoplasm] ⇌ ammonium [mitochondrion]. NH3 transport, no gene assigned. MetaNetX MNXR101950.
- oxygen [cytoplasm] ⇌ oxygen [mitochondrion]. O2 transport, no gene assigned. MetaNetX MNXR102090.
- pantetheine 4'-phosphate [cytoplasm] ⇌ pantetheine 4'-phosphate [mitochondrion]. panthetheine 4'-phosphate transport, no gene assigned. MetaNetX MNXR102344.
- phenylacetaldehyde [cytoplasm] ⇌ phenylacetaldehyde [mitochondrion]. phenylacetaldehyde transport, no gene assigned. MetaNetX MNXR102312.
- L-phenylalanine [cytoplasm] → L-phenylalanine [mitochondrion]. phenylalanine transport, no gene assigned. MetaNetX MNXR102637.
- protoporphyrinogen [cytoplasm] ⇌ protoporphyrinogen [mitochondrion]. protoporphyrinogen IX transport, no gene assigned. MetaNetX MNXR103127.
- PRPP [cytoplasm] ⇌ PRPP [mitochondrion]. PRPP transport, no gene assigned. MetaNetX MNXR103216.
- diphosphate [cytoplasm] ⇌ diphosphate [mitochondrion]. pyrophosphate transport, no gene assigned. MetaNetX MNXR103112.
- quinolinate [cytoplasm] ⇌ quinolinate [mitochondrion]. quinolinate transport, no gene assigned. MetaNetX MNXR103401.
- riboflavin [cytoplasm] → riboflavin [mitochondrion]. riboflavin transport, no gene assigned. MetaNetX MNXR104033.
- S-adenosyl-L-homocysteine [cytoplasm] ⇌ S-adenosyl-L-homocysteine [mitochondrion]. S-adenosyl-L-homocysteine transport, no gene assigned. MetaNetX MNXR95626.
- L-serine [cytoplasm] ⇌ L-serine [mitochondrion]. serine transport, encoded by GNP1. MetaNetX MNXR104354.
- L-tryptophan [cytoplasm] → L-tryptophan [mitochondrion]. tryptophan transport, no gene assigned. MetaNetX MNXR104949.
- tryptophol [cytoplasm] ⇌ tryptophol [mitochondrion]. tryptophol transport, no gene assigned. MetaNetX MNXR100834.
- L-tyrosine [cytoplasm] → L-tyrosine [mitochondrion]. tyrosine transport, no gene assigned. MetaNetX MNXR105002.
- L-valine [cytoplasm] ⇌ L-valine [mitochondrion]. valine transport, no gene assigned. MetaNetX MNXR105190.
- H2O [cytoplasm] ⇌ H2O [mitochondrion]. water diffusion, no gene assigned. MetaNetX MNXR98641.
- H+ [cytoplasm] → H+ [mitochondrion]. proton leak, no gene assigned. PMID 22672422. MetaNetX MNXR100765.
- heme a [mitochondrion] ⇌ heme a [cytoplasm]. heme a transport, no gene assigned.
- N-acetyl-L-glutamate [cytoplasm] ⇌ N-acetyl-L-glutamate [mitochondrion]. N-acetyl-L-glutamate transport, no gene assigned. added after the Biolog update (PR #149); N-acetyl-L-glutamate_N Source
- H+ [cytoplasm] + nicotinate [cytoplasm] ⇌ H+ [mitochondrion] + nicotinate [mitochondrion]. nicotinate transport, no gene assigned. MetaNetX MNXR101858. added after Gapfilling (PR #185); seed:rxn12806; unknown transporter
- ATP [cytoplasm] + H2O [cytoplasm] + propionyl-CoA [cytoplasm] → ADP [mitochondrion] + H+ [mitochondrion] + phosphate [mitochondrion] + propionyl-CoA [mitochondrion]. propionyl-CoA transport, no gene assigned. MetaNetX MNXR106312. added after Gapfilling (PR #185); unknown transporter
- oleate [cytoplasm] ⇌ oleate [mitochondrion]. oleate transport, no gene assigned. MetaNetX MNXR99110. added after Gapfilling (PR #185); rhea:33655; unknown transporter
- L-glutamine [cytoplasm] ⇌ L-glutamine [mitochondrion]. L-glutamine transport, no gene assigned. MetaNetX MNXR100259. added after Gapfilling (PR #185); seed:rxn08625; unknown transporter
- O-acetyl-L-serine [cytoplasm] ⇌ O-acetyl-L-serine [mitochondrion]. O-acetyl-L-serine transport, no gene assigned. MetaNetX MNXR95416. added after Gapfilling (PR #185); rhea:29659;unknown transporter
- hydrogen sulfide [cytoplasm] ⇌ hydrogen sulfide [mitochondrion]. hydrogen sulfide transport, no gene assigned. MetaNetX MNXR100494. added after Gapfilling (PR #185); seed:rxn08689; unknown transporter
- H+ [cytoplasm] + L-cysteinylglycine [cytoplasm] ⇌ H+ [mitochondrion] + L-cysteinylglycine [mitochondrion]. L-cysteinylglycine transport, no gene assigned. MetaNetX MNXR97002. added after Gapfilling (PR #185); seed:rxn05529; unknown transporter
- thiosulfate [cytoplasm] ⇌ thiosulfate [mitochondrion]. thiosulfate transport, no gene assigned. MetaNetX MNXR104966. added after Gapfilling (PR #185); rhea:32807; unknown transporter
- sulphite [cytoplasm] ⇌ sulphite [mitochondrion]. sulphite transport, no gene assigned. MetaNetX MNXR104460. added after Gapfilling (PR #185); seed:rxn09260; unknown transporter
- ethyl hexanoate [mitochondrion] ⇌ ethyl hexanoate [cytoplasm]. ethyl hexanoate transport, mitochondrial, no gene assigned. added for FA ester pathways (PR #190)
- ethyl octanoate [mitochondrion] ⇌ ethyl octanoate [cytoplasm]. ethyl octanoate transport, mitochondrial, no gene assigned. added for FA ester pathways (PR #190)
- ethyl butanoate [mitochondrion] ⇌ ethyl butanoate [cytoplasm]. ethyl butanoate transport, mitochondrial, no gene assigned. added for FA ester pathways (PR #190)
- hexyl acetate [mitochondrion] → hexyl acetate [cytoplasm]. hexyl acetate transport, mitochondrial, no gene assigned. added for FA ester pathways (PR #190)
- ethyl decanoate [mitochondrion] → ethyl decanoate [cytoplasm]. ethyl decanoate transport, mitochondrial, no gene assigned. added for FA ester pathways (PR #190)
- ethyl acetate [mitochondrion] → ethyl acetate [cytoplasm]. ethyl acetate transport, mitochondrial, no gene assigned. added for FA ester pathways (PR #190)
- propanol [mitochondrion] ⇌ propanol [cytoplasm]. 1-propyl alcohol transport, mitochondrial, no gene assigned. added for FA ester pathways (PR #190)
- methionol [mitochondrion] ⇌ methionol [cytoplasm]. methionol transport, mitochondrial, no gene assigned. added for FA ester pathways (PR #190)
- tyrosol [mitochondrion] ⇌ tyrosol [cytoplasm]. tyrosol transport, mitochondrial, no gene assigned. added for FA ester pathways (PR #190)
- ethyl propionate [mitochondrion] ⇌ ethyl propionate [cytoplasm]. ethyl propionate transport, mitochondrial, no gene assigned. added for FA ester pathways (PR #190)
- H+ [cytoplasm] + polyphosphate [cytoplasm] ⇌ H+ [mitochondrion] + polyphosphate [mitochondrion]. polyphosphate transport, c-m, no gene assigned. Volatile esters and polyphosphate curation (PR #337)

Genes: ODC2, ODC1, PET9, AAC3, AAC1, AGC1, CTP1, LEU5, MRS3, MRS4, ORT1, SFC1, OAC1, AQR1, JEN1, YMC1, GNP1